One subsystem of Nostoc-punctiforme (paromita98/RECONSTRUCTION-OF-GENOME-SCALE-METABOLIC-MODEL), a genome-scale metabolic model of Nostoc punctiforme: 3 reactions and 1 gene.

reaction | equation | compartment | EC | gene rule | PMID
Ribitol:NAD+ 2-oxidoreductase | NAD + Ribitol <-> H+ + NADH + D-Ribulose | cytosol | 1.1.1.56 | - | -
ATP:D-ribulose 5-phosphotransferase | ATP + D-Ribulose -> H+ + ADP + D-Ribulose5-phosphate | cytosol | 2.7.1.47 | NC_010628_1_5868636_5867386 | -
Ribitol:NAD+ 2-oxidoreductase | NAD + Ribitol <-> H+ + NADH + alpha-D-Ribulose | cytosol | 1.1.1.56 | - | -

Subsystem: ribitol degradation